# RNA polymerase - Mycobacterium tuberculosis CDC1551
KEGG pathway mtc03020
Organism: Mycobacterium tuberculosis CDC1551 (Prokaryotes > Bacteria > Actinomycetota > Mycobacterium)
Projected from a reference pathway through KEGG orthologs, so not all of it need apply to this organism.
Class: Genetic Information Processing > Transcription

Genes:
rpoB (MT0695): DNA-directed RNA polymerase, beta subunit [K03043; EC 2.7.7.6]
rpoC (MT0696): DNA-directed RNA polymerase, beta-prime subunit [K03046; EC 2.7.7.6]
rpoA (MT3564): DNA-directed RNA polymerase, alpha subunit [K03040; EC 2.7.7.6]
MT1435: DNA-directed RNA polymerase, omega subunit, putative [K03060; EC 2.7.7.6]
